One subsystem of Path2Models BMID000000140581, a genome-scale metabolic model of Rhodopseudomonas palustris (strain BisB18): 3 reactions and 4 genes.
The model assigns no subsystems; reactions are grouped by the KEGG pathway of their KEGG reaction, so a group may be only a fragment of its pathway. Arrows are two-way because the pipeline did not curate directions.

- H2O + NADP(+) + 2,5-dioxopentanoate ⇌ 2 H(+) + 2-oxoglutarate + NADPH in the intracellular. 2,5-dioxopentanoate:NADP+ 5-oxidoreductase (EC 1.2.1.-, 1.2.1.26, 1.2.1.3), encoded by RPC_1964 or RPC_3193.
- H2O + UDP-D-glucose(2-) + 2 NAD(+) ⇌ 3 H(+) + 2 NADH(2-) + UDP-alpha-D-glucuronate(3-) in the intracellular. UDP-glucose:NAD+ 6-oxidoreductase (EC 1.1.1.22), encoded by RPC_4156 or MetaCyc_GH3E_4212_MONOMER.
- 3 H(+) + NADH(2-) + D-glucarate ⇌ D-glucurono-6,3-lactone + 2 H2O + NAD(+) in the intracellular. D-Glucuronolactone:NAD+ oxidoreductase (EC 1.2.1.3), encoded by RPC_1964 or RPC_3193.

Genes: RPC_4156, MetaCyc_GH3E_4212_MONOMER, RPC_1964, RPC_3193

Subsystem: Ascorbate and aldarate metabolism